Gut microbiome atlas model msp_0134: Starch and sucrose metabolism
Organism: Megamonas funiformis == rupellensis (metagenomic species pangenome msp_0134)
19 reactions.
The model file names no subsystems; reactions are grouped by the subsystem or pathway that their identifiers have in BiGG, VMH, KEGG or MetaCyc, so a group may be only a fragment of its pathway.

reaction | equation | compartment | EC | gene rule | PMID
rxn00020: beta-D-Glucoside glucohydrolase | H2O + CELB → 2 beta-D-Glucose | cytosol | 3.2.1.21 | - | -
rxn00222: 1,4-beta-D-Glucan glucohydrolase | H2O + CELB → 2 D-Glucose | cytosol | 3.2.1.74, 3.2.1.21 | - | -
rxn01966: alpha,alpha-Trehalose:orthophosphate beta-D-glucosyltransferase | Phosphate + H+ + TRHL ⇌ D-Glucose + beta-D-Glucose 1-phosphate | cytosol | 2.4.1.64 | - | -
rxn08126: Amylomaltase (maltotriose) | Maltose + Amylotriose ⇌ D-Glucose + Maltotetraose | cytosol | 2.4.1.25 | - | -
rxn08127: Amylomaltase (maltotetraose) | Maltose + Maltotetraose ⇌ D-Glucose + Maltopentaose | cytosol | 2.4.1.25 | - | -
rxn08128: Amylomaltase (maltopentaose) | Maltose + Maltopentaose ⇌ D-Glucose + Maltohexaose | cytosol | 2.4.1.25 | - | -
rxn01967: beta-D-Glucose 1-phosphate 1,6-phosphomutase | beta-D-Glucose 1-phosphate ⇌ beta-D-Glucose 6-phosphate | cytosol | 5.4.2.6 | - | -
rxn05899: Protein-N(pai)-phosphohistidine:sugar N(pai)-phosphotransferase | H+ + Sucrose + Protein N-pros-phosphohistidine → 6-Phosphosucrose + Protein histidine | cytosol | 2.7.1.69 | - | -
rxn02760: Sucrose 6-phosphate fructohydrolase | H2O + 6-Phosphosucrose → D-glucose-6-phosphate + D-Fructose | cytosol | 3.2.1.26 | - | -
rxn06096: 1,4-alpha-D-Glucan:orthophosphate alpha-D-glucosyltransferase | Phosphate + H+ + Starch ⇌ Glucose-1-phosphate + Amylose | cytosol | 2.4.1.1 | - | -
rxn00695: ATP:alpha-D-glucose-1-phosphate adenyltransferase | ATP + Glucose-1-phosphate ⇌ PPi + ADPglucose | cytosol | 2.7.7.27 | - | -
rxn06316: Cyclomaltodextrin dextrin-hydrolase (decyclizing) | H2O + Cyclomaltodextrin → Maltodextrin | cytosol | 3.2.1.54 | - | -
rxn06403: D-Glucoside glucohydrolase | H2O + D-Glucoside → D-Glucose + ROH | cytosol | 3.2.1.21 | - | -
rxn11965 | H+ + TRHL + Protein N-pros-phosphohistidine → Trehalose 6-phosphate + Protein histidine | cytosol | 2.7.1.69 | - | -
rxn00606: alpha,alpha-Trehalose-6-phosphate phosphoglucohydrolase | H2O + Trehalose 6-phosphate → D-Glucose + D-glucose-6-phosphate | cytosol | 3.2.1.122, 3.2.1.93 | - | -
rxn06097: 1,4-alpha-D-Glucan maltohydrolase | Starch → 4 D-Glucose + Maltose | cytosol | 3.2.1.2 | - | -
rxn00022: alpha-D-Glucoside glucohydrolase | H2O + Maltose → 2 D-Glucose | cytosol | 3.2.1.20 | - | -
rxn06592: Protein-N(pai)-phosphohistidine:sugar N(pai)-phosphotransferase | H+ + Maltose + Protein N-pros-phosphohistidine → maltose-6-phosphate + Protein histidine | cytosol | 2.7.1.69 | - | -
rxn00607: Maltose-6'-phosphate 6-phosphoglucohydrolase | H2O + maltose-6-phosphate → D-Glucose + D-glucose-6-phosphate | cytosol | 3.2.1.122 | - | -